Vitamin B6 metabolism in Clostridium beijerinckii NCIMB 8052
Subsystem of AGORA 1.03 Clostridium beijerinckii NCIMB 8052, a genome-scale metabolic model of Clostridium beijerinckii NCIMB 8052. It holds 8 reactions and 14 genes.

1. Erythrose 4-phosphate dehydrogenase (E4PD), EC 1.2.1.72
   D-Erythrose 4-phosphate + Water + Nicotinamide adenine dinucleotide ⇌ 4-Phospho-D-erythronate + 2 proton + Nicotinamide adenine dinucleotide - reduced  (cytosol)
   Genes: 290402.34.peg.594

2. Erythronate 4-phosphate (4per) dehydrogenase (PERD), EC 1.1.1.290
   4-Phospho-D-erythronate + Nicotinamide adenine dinucleotide ⇌ proton + Nicotinamide adenine dinucleotide - reduced + 2-Oxo-3-hydroxy-4-phosphobutanoate  (cytosol)
   Genes: 290402.34.peg.1926 or 290402.34.peg.2170 or 290402.34.peg.3441 or 290402.34.peg.4512 or 290402.34.peg.4843 or 290402.34.peg.860

3. O-Phospho-4-hydroxy-L-threonine:2-oxoglutarate aminotransferase (OHPBAT), EC 2.6.1.52
   L-glutamate(1-) + 2-Oxo-3-hydroxy-4-phosphobutanoate ⇌ 2-Oxoglutarate + O-Phospho-4-hydroxy-L-threonine  (cytosol)
   Genes: 290402.34.peg.75

4. 4-Hydroxy-L-threonine synthase (4HTHRS), EC 4.2.3, 4.2.3.1
   Water + O-Phospho-4-hydroxy-L-threonine → 4-Hydroxy-L-threonine + hydrogenphosphate  (cytosol)
   Genes: g.689.peg.516

5. Pyridoxine biosynthesis glutamine amidotransferase (PLPS)
   Glyceraldehyde 3-phosphate + L-glutamine + D-ribulose 5-phosphate(2-) → L-glutamate(1-) + 3 Water + proton + hydrogenphosphate + Pyridoxal 5-phosphate  (cytosol)
   Genes: g.689.peg.4970 or g.689.peg.4636

6. Pyridoxamine Kinase (PYDAMK), EC 2.7.1.35
   ATP + Pyridoxamine → ADP + proton + Pyridoxamine 5-phosphate  (cytosol)
   Genes: g.689.peg.781 or g.689.peg.722

7. Pyridoxal Kinase (PYDXK), EC 2.7.1.35
   ATP + Pyridoxal → ADP + proton + Pyridoxal 5-phosphate  (cytosol)
   Genes: 290402.34.peg.1822

8. Pyridoxine Kinase (PYDXNK), EC 2.7.1.35
   ATP + Pyridoxine → ADP + proton + Pyridoxine 5-phosphate  (cytosol)
   Genes: g.689.peg.781 or g.689.peg.722

Genes: g.689.peg.516, 290402.34.peg.594, 290402.34.peg.75, 290402.34.peg.1926, 290402.34.peg.2170, 290402.34.peg.3441, 290402.34.peg.4512, 290402.34.peg.4843, 290402.34.peg.860, g.689.peg.4970, g.689.peg.4636, g.689.peg.781, g.689.peg.722, 290402.34.peg.1822